One subsystem of Path2Models BMID000000142748, a genome-scale metabolic model of Enterococcus hirae (strain ATCC 9790 / DSM 20160 / JCM 8729 / LMG 6399 / NBRC 3181 / NCIMB 6459 / NCDO 1258): 11 reactions and 11 genes.
The model assigns no subsystems; reactions are grouped by the KEGG pathway of their KEGG reaction, so a group may be only a fragment of its pathway. Arrows are two-way because the pipeline did not curate directions.

1. ATP:thiamine-diphosphate phosphotransferase, EC 2.7.4.15, 2.7.6.2
   Thiamin triphosphate + ADP <-> ATP + Thiamine diphosphate  (intracellular)
   Genes: EHR_05715

2. ATP:thiamine diphosphotransferase, EC 2.7.6.2
   H(+) + AMP + Thiamine diphosphate <-> ATP + Thiamine  (intracellular)
   Genes: EHR_05715

3. Thiamin hydrolase, EC 3.5.99.2
   H2O + Thiamine <-> H(+) + 4-amino-5-hydroxymethyl-2-methylpyrimidine + 5-(2-hydroxyethyl)-4-methylthiazole  (intracellular)
   Genes: EHR_13955

4. ATP:4-amino-5-hydroxymethyl-2-methylpyrimidine 5-phosphotransferase, EC 2.7.1.49
   H(+) + ADP + 4-amino-2-methyl-5-phosphonatomethylpyrimidine(2-) <-> ATP + 4-amino-5-hydroxymethyl-2-methylpyrimidine  (intracellular)
   Genes: EHR_13835 or EHR_13940

5. ATP:4-methyl-5-(2-hydroxyethyl)-thiazole 2-phosphotransferase, EC 2.7.1.50
   H(+) + ADP + 4-methyl-5-(2-phosphonatooxyethyl)thiazole(2-) <-> ATP + 5-(2-hydroxyethyl)-4-methylthiazole  (intracellular)
   Genes: EHR_13945

6. Thiamin-triphosphate phosphohydrolase, EC 3.6.1.28
   Thiamin triphosphate + H2O <-> H(+) + Thiamine diphosphate + phosphate  (intracellular)
   Genes: EHR_05715

7. L-cysteine:[ThiI] sulfurtransferase, EC 2.8.1.7
   L-cysteine zwitterion + [Enzyme]-cysteine <-> L-alanine zwitterion + [Enzyme]-S-sulfanylcysteine  (intracellular)
   Genes: EHR_01865 or EHR_07085 or EHR_07715

8. R07461
   [Enzyme]-S-sulfanylcysteine + C15813 <-> C15814  (intracellular)
   Genes: EHR_07720

9. ATP:4-amino-2-methyl-5-phosphomethylpyrimidine phosphotransferase, EC 2.7.4.7
   2-Methyl-4-amino-5-hydroxymethylpyrimidine diphosphate + ADP <-> ATP + 4-amino-2-methyl-5-phosphonatomethylpyrimidine(2-)  (intracellular)
   Genes: EHR_13835 or EHR_13940

10. 2-methyl-4-amino-5-hydroxymethylpyrimidine-diphosphate:4-methyl-5-(2-phosphoethyl)-thiazole 2-methyl-4-aminopyridine-5-methenyltransferase, EC 2.5.1.3
   H(+) + 2-Methyl-4-amino-5-hydroxymethylpyrimidine diphosphate + 4-methyl-5-(2-phosphonatooxyethyl)thiazole(2-) <-> diphosphate(3-) + thiamine(1+) monophosphate(2-)  (intracellular)
   Genes: EHR_13950

11. 1-Deoxy-D-xylulose-5-phosphate pyruvate-lyase (carboxylating), EC 2.2.1.7
   H(+) + pyruvate + D-glyceraldehyde 3-phosphate <-> CO(2) + 1-deoxy-D-xylulose 5-phosphate(2-)  (intracellular)
   Genes: EHR_11420

Subsystem: Thiamine metabolism